Galactose metabolism in Cronobacter sakazakii E764
Subsystem of AGORA2 Cronobacter sakazakii E764, a genome-scale metabolic model of Cronobacter sakazakii E764, version 2.01. It holds 12 reactions and 23 genes.

- 6-Phospho-D-galactose <-> D-Tagatose 6-phosphate in the cytosol. galactose-6-phosphate isomerase (EC 5.3.1.26), encoded by UOK_RS0109010 or WP_038879614.1.
- D-Galactonate -> 2-Dehydro-3-deoxy-D-galactonate + H2O in the cytosol. galactonate dehydratase (EC 4.2.1.6), encoded by (UOK_RS0106785 or WP_007872314.1) or (UOK_RS0106785 or WP_007872314.1).
- 2-Dehydro-3-deoxy-D-galactonate + ATP -> 2-Dehydro-3-deoxy-D-galactonate 6-phosphate + ADP + H+ in the cytosol. 2-dehydro-3-deoxygalactonokinase (EC 2.7.1.58), encoded by UOK_RS0106795 or WP_007891101.1.
- 2-Dehydro-3-deoxy-D-galactonate 6-phosphate <-> Glyceraldehyde 3-phosphate + Pyruvate in the cytosol. 2-dehydro-3-deoxy-6-phosphogalactonate aldolase (EC 4.1.2.21), encoded by (UOK_RS0106790 or WP_007872305.1) or UOK_RS0102140.
- 3-Ketolactose + H2O <-> 3-Keto-beta-D-galactose + beta D-glucose in the cytosol. 3-Ketolactose galactohydrolase, encoded by UOK_RS0108355 or WP_038879499.1 or UOK_RS0119980.
- H2O + Lactose -> D-Galactose + D-glucose in the cytosol. b-galactosidase (EC 3.2.1.23), encoded by (UOK_RS0119980 or UOK_RS0108355 or WP_038879499.1) or (UOK_RS0108355 or WP_038879499.1 or UOK_RS0119980).
- ATP + D-Galactose -> ADP + D-galactopyranose 1-phosphate + H+ in the cytosol. Galactokinase (EC 2.7.1.6), encoded by WP_004386742.1 or UOK_RS0117990.
- D-galactopyranose 1-phosphate + H+ + UTP <-> Diphosphate + UDP-D-galactose(2-) in the cytosol. Galactose-1-Phosphate Uridylyltransferase (EC 2.7.7.10, 2.7.7.64), encoded by UOK_RS0117985 or galT [WP_012125318.1].
- UDPglucose <-> UDP-D-galactose(2-) in the cytosol. UDPglucose 4-Epimerase (EC 5.1.3.2), encoded by UOK_RS0117980 or UOK_RS0111945 or galE [WP_004386741.1].
- D-galactopyranose 1-phosphate + UDPglucose <-> D-Glucose 1-phosphate + UDP-D-galactose(2-) in the cytosol. UDPglucose-Hexose-1-Phosphate Uridylyltransferase (EC 2.7.7.12), no gene assigned.
- D-Glucose 1-phosphate + H+ + UTP <-> Diphosphate + UDPglucose in the cytosol. UTP-Glucose-1-Phosphate Uridylyltransferase (EC 2.7.7.9), encoded by UOK_RS0111890 or UOK_RS0113485 or galU [WP_007850600.1].
- 1,4-Lactone + H2O <-> 4-Hydroxyacid + H+ in the cytosol. 1,4-Lactone hydroxyacylhydrolase, encoded by arfB [WP_004385443.1].